Starch and sucrose metabolism in Lactiplantibacillus plantarum
Subsystem of Lactobacillus plantarum strain RI-408 (Tjmoutinho/Lactobacillus), a genome-scale metabolic model of Lactiplantibacillus plantarum. It holds 8 reactions and 12 genes.
The model file names no subsystems; reactions are grouped by the subsystem or pathway that their identifiers have in BiGG, VMH, KEGG or MetaCyc, so a group may be only a fragment of its pathway.

1. ATP:alpha-D-glucose-1-phosphate adenylyltransferase (rxn00695_c), EC 2.7.7.27
   ATP + Glucose-1-phosphate <=> PPi + ADPglucose  (cytosol)
   Genes: 1590_._366_._peg_._652 and 1590_._366_._peg_._653

2. alpha,alpha-Trehalose:orthophosphate beta-D-glucosyltransferase (rxn01966_c), EC 2.4.1.64
   Phosphate + TRHL <=> D-Glucose + beta-D-Glucose 1-phosphate  (cytosol)
   Genes: 1590_._366_._peg_._2004 or 1590_._366_._peg_._763

3. Maltose:phosphate 1-beta-D-glucosyltransferase (rxn01132_c), EC 2.4.1.8
   Phosphate + Maltose <=> D-Glucose + beta-D-Glucose 1-phosphate  (cytosol)
   Genes: 1590_._366_._peg_._2004 or 1590_._366_._peg_._763

4. alpha,alpha-Trehalose-6-phosphate phosphoglucohydrolase (rxn00606_c), EC 3.2.1.122, 3.2.1.93
   H2O + Trehalose 6-phosphate <=> D-Glucose + D-glucose-6-phosphate  (cytosol)
   Genes: 1590_._366_._peg_._2526

5. Maltodextrin glucosidase (maltotriose) (rxn05746_c), EC 2.4.1.8, 3.2.1.20
   H2O + Amylotriose <=> D-Glucose + Maltose  (cytosol)
   Genes: 1590_._366_._peg_._752 or 1590_._366_._peg_._755 or 1590_._366_._peg_._770

6. maltose glucohydrolase (rxn00022_c), EC 3.2.1.20
   H2O + Maltose => 2 D-Glucose  (cytosol)
   Genes: 1590_._366_._peg_._752 or 1590_._366_._peg_._755 or 1590_._366_._peg_._770

7. beta-D-Glucose 1-phosphate 1,6-phosphomutase (rxn01967_c), EC 5.4.2.6
   beta-D-Glucose 1-phosphate <=> beta-D-Glucose 6-phosphate  (cytosol)
   Genes: (1590_._366_._peg_._1894 or 1590_._366_._peg_._615 or 1590_._366_._peg_._646) or (1590_._366_._peg_._1894 or 1590_._366_._peg_._615 or 1590_._366_._peg_._646)

8. 3-phospho-D-glyceroyl-phosphate:alpha-D-glucose-1-phosphate 6-phosphotransferase (rxn01215_c), EC 2.7.1.106
   H+ + Glucose-1-phosphate + 1,3-Bisphospho-D-glycerate <=> 3-Phosphoglycerate + alpha-D-glucose-1,6-biphosphate  (cytosol)
   Genes: 1590_._366_._peg_._1797

Genes: 1590_._366_._peg_._752, 1590_._366_._peg_._755, 1590_._366_._peg_._770, 1590_._366_._peg_._652, 1590_._366_._peg_._653, 1590_._366_._peg_._2004, 1590_._366_._peg_._763, 1590_._366_._peg_._1797, 1590_._366_._peg_._1894, 1590_._366_._peg_._615, 1590_._366_._peg_._646, 1590_._366_._peg_._2526